finalModels (diCenzo-GC/S_meliloti_pSymA_swapping): Fructose and mannose metabolism
Organism: an organism or community that the file does not name
8 reactions and 11 genes.
The model file names no subsystems; reactions are grouped by the subsystem or pathway that their identifiers have in BiGG, VMH, KEGG or MetaCyc, so a group may be only a fragment of its pathway.

1. GDP:D-mannose-1-phosphate guanylyltransferase, EC 2.7.7.22
   D-Mannose1-phosphate + GDP <-> H+ + Phosphate + GDP-mannose  (cytosol)
   Genes: Annotated_BL225C.CDS.12720

2. L-Rhamnose ketol-isomerase, EC 5.3.1.14
   L-Rhamnose <-> L-Rhamnulose  (cytosol)
   Genes: Annotated_BL225C.CDS.7377

3. ATP:L-rhamnulose 1-phosphotransferase, EC 2.7.1.5
   ATP + L-Rhamnulose <-> ADP + L-Rhamnulose 1-phosphate  (cytosol)
   Genes: Annotated_BL225C.CDS.12909

4. L-Rhamnulose-1-phosphate lactaldehyde-lyase, EC 4.1.2.19
   L-Rhamnulose 1-phosphate <-> Glycerone-phosphate + L-Lactaldehyde  (cytosol)
   Genes: Annotated_BL225C.CDS.7378 and Annotated_BL225C.CDS.7378

5. D-Fructose 1-phosphate D-glyceraldehyde-3-phosphate-lyase, EC 4.1.2.13
   D-fructose-1-phosphate <-> Glycerone-phosphate + D-Glyceraldehyde  (cytosol)
   Genes: Annotated_BL225C.CDS.12532 or Annotated_BL225C.CDS.13180

6. ATP:L-rhamnulose 1-phosphotransferase, EC 2.7.1.5
   ATP + L-Rhamnulose <-> ADP + L-Rhamnulose 1-phosphate  (cytosol)
   Genes: Annotated_BL225C.CDS.7385

7. D-Mannitol:NAD+ 2-oxidoreductase, EC 1.1.1.11, 1.1.1.124, 1.1.1.138
   NAD + D-Mannitol <-> NADH + H+ + D-Fructose  (cytosol)
   Genes: Annotated_BL225C.CDS.9398

8. D-Glucitol:NAD+ 2-oxidoreductase, EC 1.1.1.124, 1.1.1.138, 1.1.1.14
   NAD + Sorbitol <-> NADH + H+ + D-Fructose  (cytosol)
   Genes: Annotated_BL225C.CDS.11792 or Annotated_BL225C.CDS.10264 or Annotated_BL225C.CDS.8385